EMBL GEMs Clostridium lentocellum DSM 5427: 4 hydroxyphenylacetate catabolism
Organism: Clostridium lentocellum DSM 5427
5 reactions and 1 gene.
The model file names no subsystems; reactions are grouped by the subsystem or pathway that their identifiers have in BiGG, VMH, KEGG or MetaCyc, so a group may be only a fragment of its pathway.

reaction | equation | compartment | EC | gene rule | PMID
4HOXPACMOF: 4 hydroxyphenylacetate 3 monooxygenase FADH2 | FADH2 + O2 + 4-Hydroxyphenylacetate => FAD + H2O + 3-4-Dihydroxyphenylacetate | cytosol | 1.14.14.9 | - | -
DHPDO: 3 4 dihydroxyphenylacetate 2 3 dioxygenase | O2 + 3-4-Dihydroxyphenylacetate => H+ + 2-Hydroxy-5-carboxymethylmuconate-Semialdehyde | cytosol | 1.13.11.15 | - | -
CMCMSAD: 4 carboxy 2 hydroxymuconate 6 semialdehyde dehydrogenase | H2O + NAD+ + 2-Hydroxy-5-carboxymethylmuconate-Semialdehyde => 2 H+ + NADH + 5-Carboxymethyl-2-hydroxymuconate | cytosol | 1.2.1.60 | - | -
CMHMI: 5 carboxymethyl 2 hydroxymuconate delta isomerase | 5-Carboxymethyl-2-hydroxymuconate => 5-Carboxy-2-oxohept-3-enedioate | cytosol | 5.3.3.10 | - | -
OPTCCL: 5 carboxy 2 oxohept 3 enedioate decarboxylation | H+ + 5-Carboxy-2-oxohept-3-enedioate => CO2 + 2-Hydroxyhepta-2-4-dienedioate | cytosol | - | WP_013657023.1 | -